One subsystem of Path2Models BMID000000141963, a genome-scale metabolic model of Aciduliprofundum boonei (strain DSM 19572 / T469): 1 reaction.
The model assigns no subsystems; reactions are grouped by the KEGG pathway of their KEGG reaction, so a group may be only a fragment of its pathway. Arrows are two-way because the pipeline did not curate directions.

- 4-methyl-2-oxopentanoate + L-glutamate <=> L-leucine zwitterion + 2-oxoglutarate in the intracellular. L-Leucine:2-oxoglutarate aminotransferase (EC 2.6.1.42, 2.6.1.6, 2.6.1.67), no gene assigned.

Subsystem: Glucosinolate biosynthesis